Cardiolipin Biosynthesis CL(i-12:0/a-13:0/i-13:0/i-12:0) (SMP0049577, PW050485)

Organism: Homo sapiens
Category: Disease

Summary
Cardiolipin (CL) is an important component of the inner mitochondrial membrane where it constitutes about 20% of the total lipid composition. It is essential for the optimal function of numerous enzymes that are involved in mitochondrial energy metabolism. (Wikipedia) Cardiolipin biosynthesis occurs mainly in the mitochondria, but there also exists an alternative synthesis route for CDP-diacylglycerol that takes place in the endoplasmic reticulum. This second route may supplement this pathway. All membrane-localized enzymes are coloured dark green in the image. First, dihydroxyacetone phosphate (or glycerone phosphate) from glycolysis is used by the cytosolic enzyme glycerol-3-phosphate dehydrogenase [NAD(+)] to synthesize sn-glycerol 3-phosphate. Second, the mitochondrial outer membrane enzyme glycerol-3-phosphate acyltransferase esterifies an acyl-group to the sn-1 position of sn-glycerol 3-phosphate to form 1-acyl-sn-glycerol 3-phosphate (lysophosphatidic acid or LPA). Third, the enzyme 1-acyl-sn-glycerol-3-phosphate acyltransferase converts LPA into phosphatidic acid (PA or 1,2-diacyl-sn-glycerol 3-phosphate) by esterifying an acyl-group to the sn-2 position of the glycerol backbone. PA is then transferred to the inner mitochondrial membrane to continue cardiolipin synthesis. Fourth, magnesium-dependent phosphatidate cytidylyltransferase catalyzes the conversion of PA into CDP-diacylglycerol. Fifth, CDP-diacylglycerol--glycerol-3-phosphate 3-phosphatidyltransferase synthesizes phosphatidylglycerophosphate (PGP). Sixth, phosphatidylglycerophosphatase and protein-tyrosine phosphatase dephosphorylates PGP to form phosphatidylglycerol (PG). Last, cardiolipin synthase catalyzes the synthesis of cardiolipin by transferring a phosphatidyl group from a second CDP-diacylglycerol to PG. It requires a divalent metal cation cofactor. Newly synthesized cardiolipins undergo remodeling, a process carried out by the enzyme tafazzin. A mutated tafazzin gene disrupts this post-synthetic remodeling and causes Barth syndrome (BTHS), an X-linked human disease (PMID: 16973164). BTHS patients seem to lack acyl specificity and consequently, many potential cardiolipin species can exist (PMID: 16226238).

Reactions and transport
1. NADH + Dihydroxyacetone phosphate + Hydrogen Ion => NAD + Glycerol 3-phosphate; enzyme: Glycerol-3-phosphate dehydrogenase [NAD(+)], cytoplasmic (GPD1)
2. Isododecanoyl-CoA + Glycerol 3-phosphate => Coenzyme A + LPA(i-12:0/0:0); enzyme: Glycerol-3-phosphate acyltransferase 1, mitochondrial (GPAM)
3. LPA(i-12:0/0:0) + Anteisotridecanoyl-CoA => Coenzyme A + PA(i-12:0/a-13:0); enzyme: 1-acyl-sn-glycerol-3-phosphate acyltransferase epsilon (AGPAT5)
4. Cytidine triphosphate + PA(i-12:0/a-13:0) => CDP-DG(i-12:0/a-13:0) + Pyrophosphate; enzyme: Phosphatidate cytidylyltransferase 2 (CDS2); EC 2.7.7.41
5. CDP-DG(i-12:0/a-13:0) + Glycerol 3-phosphate => Cytidine monophosphate + PGP(i-12:0/a-13:0); enzyme: CDP-diacylglycerol--glycerol-3-phosphate 3-phosphatidyltransferase, mitochondrial (PGS1); EC 2.7.8.5
6. Water + PGP(i-12:0/a-13:0) => PG(i-12:0/a-13:0) + Phosphate; enzyme: Phosphatidylglycerophosphatase and protein-tyrosine phosphatase 1 (PTPMT1)
7. CDP-DG(i-13:0/i-12:0) + PG(i-12:0/a-13:0) => Cytidine monophosphate + CL(i-12:0/a-13:0/i-13:0/i-12:0); enzyme: Cardiolipin synthase (CRLS1)

Linked pathways
Glycolysis via Dihydroxyacetone phosphate

Proteins
Phosphatidate cytidylyltransferase 2 (CDS2, O95674); Cardiolipin synthase (CRLS1, Q9UJA2); CDP-diacylglycerol--glycerol-3-phosphate 3-phosphatidyltransferase, mitochondrial (PGS1, Q32NB8); Glycerol-3-phosphate acyltransferase 1, mitochondrial (GPAM, Q9HCL2); Glycerol-3-phosphate dehydrogenase [NAD(+)], cytoplasmic (GPD1, P21695); Phosphatidylglycerophosphatase and protein-tyrosine phosphatase 1 (PTPMT1, Q8WUK0); 1-acyl-sn-glycerol-3-phosphate acyltransferase epsilon (AGPAT5, Q9NUQ2)

Metabolites
Anteisotridecanoyl-CoA; CDP-DG(i-12:0/a-13:0); CDP-DG(i-13:0/i-12:0); CL(i-12:0/a-13:0/i-13:0/i-12:0); Coenzyme A; Cytidine monophosphate; Cytidine triphosphate; Dihydroxyacetone phosphate; Glycerol 3-phosphate; Hydrogen Ion; Isododecanoyl-CoA; LPA(i-12:0/0:0); NAD; NADH; PA(i-12:0/a-13:0); PG(i-12:0/a-13:0); PGP(i-12:0/a-13:0); Phosphate; Pyrophosphate; Water

References
PMID 16678169, PMID 21173190, PMID 22409430, PMID 18238778, PMID 16460752, PMID 24549054, PMID 7772607, PMID 14702039, PMID 17974005